One subsystem of Mycobacterium_tuberculosis_H37Rv_SEED_model (yw595/SEED), a genome-scale metabolic model of Mycobacterium tuberculosis H37Rv: 3 reactions and 3 genes.
The model file names no subsystems; reactions are grouped by the subsystem or pathway that their identifiers have in BiGG, VMH, KEGG or MetaCyc, so a group may be only a fragment of its pathway.

reaction | equation | compartment | EC | gene rule | PMID
L-Fuculose-1-phosphate lactaldehyde-lyase | L-Fuculose1-phosphate <-> Glycerone-phosphate + L-Lactaldehyde | cytosol | 4.1.2.17 | peg.727 | -
ATP:D-fructose-1-phosphate 6-phosphotransferase | ATP + D-fructose-1-phosphate <-> ADP + D-fructose-1,6-bisphosphate | cytosol | 2.7.1.56 | peg.2031 | -
D-Mannose 6-phosphate 1,6-phosphomutase | D-mannose-6-phosphate <-> D-Mannose1-phosphate | cytosol | 5.4.2.8 | peg.3260 | -

Subsystem: Fructose and mannose metabolism